# Metabolic pathways - Prochlorococcus marinus NATL2A (part 5 of 5)
KEGG pathway pmn01100
Organism: Prochlorococcus marinus NATL2A (Prokaryotes > Bacteria > Cyanobacteriota > Prochlorococcus)
Genes are placed on KEGG's reference pathway by orthology. The organism may not use every step.

Further reactions:
- UMP <=> UTP. UTP + H2O <=> UMP + Diphosphate (R00662, EC 3.6.1.-). Catalysed by nucleoside triphosphate pyrophosphatase: PMN2A_0769.
- UMP <=> Uridine. UMP + H2O <=> Uridine + Orthophosphate (R00963, EC 3.1.3.5). Catalysed by 5'/3'-nucleotidase: PMN2A_0837.
- UMP <=> Uracil. UMP + Diphosphate <=> Uracil + 5-Phospho-alpha-D-ribose 1-diphosphate (R00966, EC 2.4.2.9). Catalysed by uracil phosphoribosyltransferase: PMN2A_0182.
- UMP <=> Uridine. UTP + Uridine <=> UDP + UMP (R00967). Catalysed by uridine kinase: PMN2A_0388.
- UMP <=> Uridine. GTP + Uridine <=> GDP + UMP (R00968, EC 2.7.1.48). Catalysed by uridine kinase: PMN2A_0388.
- UMP <=> Uridine. ITP + Uridine <=> IDP + UMP (R00970). Catalysed by uridine kinase: PMN2A_0388.
- UMP <=> Uridine. dGTP + Uridine <=> dGDP + UMP (R01880). Catalysed by uridine kinase: PMN2A_0388.
- UMP <=> Uridine. dTTP + Uridine <=> dTDP + UMP (R02097). Catalysed by uridine kinase: PMN2A_0388.
- UMP <=> Uridine. dCTP + Uridine <=> dCDP + UMP (R02327). Catalysed by uridine kinase: PMN2A_0388.
- UMP <=> Uridine. dUTP + Uridine <=> dUDP + UMP (R02332). Catalysed by uridine kinase: PMN2A_0388.
- Thiamin diphosphate <=> Thiamin monophosphate. Thiamin diphosphate + H2O <=> Thiamin monophosphate + Orthophosphate (R00615, EC 3.6.1.-). Catalysed by ribosome biogenesis GTPase / thiamine phosphate phosphatase: PMN2A_1346.
- Thiamin diphosphate <=> Thiamin triphosphate. Thiamin diphosphate + ADP <=> Thiamin triphosphate + AMP (R11319, EC 2.7.4.3). Catalysed by adenylate kinase: PMN2A_1110.
- Inositol 1-phosphate <=> myo-Inositol. Inositol 1-phosphate + H2O <=> myo-Inositol + Orthophosphate (R01185, EC 3.1.3.25). Catalysed by myo-inositol-1(or 4)-monophosphatase: PMN2A_0308, PMN2A_1464.
- 2-Polyprenyl-6-methoxyphenol <=> 2-Polyprenyl-6-methoxy-1,4-benzoquinone. 2-Polyprenyl-6-methoxyphenol + Oxygen <=> 2-Polyprenyl-6-methoxy-1,4-benzoquinone + H2O (R08773, EC 1.14.13.-). Catalysed by 2-octaprenyl-6-methoxyphenol hydroxylase: PMN2A_0377.
- meso-2,6-Diaminoheptanedioate <=> UDP-N-acetylmuramoyl-L-alanyl-gamma-D-glutamyl-meso-2,6-diaminopimelate. ATP + UDP-N-acetylmuramoyl-L-alanyl-D-glutamate + meso-2,6-Diaminoheptanedioate <=> ADP + Orthophosphate + UDP-N-acetylmuramoyl-L-alanyl-gamma-D-glutamyl-meso-2,6-diaminopimelate (R02788, EC 6.3.2.13). Catalysed by UDP-N-acetylmuramoyl-L-alanyl-D-glutamate--2,6-diaminopimelate ligase: PMN2A_1747.
- UDP-N-acetylmuramoyl-L-alanyl-gamma-D-glutamyl-meso-2,6-diaminopimelate <=> UDP-N-acetylmuramoyl-L-alanyl-D-glutamyl-6-carboxy-L-lysyl-D-alanyl-D-alanine. ATP + UDP-N-acetylmuramoyl-L-alanyl-gamma-D-glutamyl-meso-2,6-diaminopimelate + D-Alanyl-D-alanine <=> ADP + Orthophosphate + UDP-N-acetylmuramoyl-L-alanyl-D-glutamyl-6-carboxy-L-lysyl-D-alanyl-D-alanine (R04617, EC 6.3.2.10). Catalysed by UDP-N-acetylmuramoyl-tripeptide--D-alanyl-D-alanine ligase: PMN2A_0046.
- UDP-N-acetylmuramoyl-L-alanyl-D-glutamyl-6-carboxy-L-lysyl-D-alanyl-D-alanine <=> Undecaprenyl-diphospho-N-acetylmuramoyl-L-alanyl-D-glutamyl-meso-2,6-diaminopimeloyl-D-alanyl-D-alanine. UDP-N-acetylmuramoyl-L-alanyl-D-glutamyl-6-carboxy-L-lysyl-D-alanyl-D-alanine + di-trans,poly-cis-Undecaprenyl phosphate <=> UMP + Undecaprenyl-diphospho-N-acetylmuramoyl-L-alanyl-D-glutamyl-meso-2,6-diaminopimeloyl-D-alanyl-D-alanine (R05630, EC 2.7.8.13). Catalysed by phospho-N-acetylmuramoyl-pentapeptide-transferase: PMN2A_1320.
- Undecaprenyl-diphospho-N-acetylmuramoyl-L-alanyl-D-glutamyl-meso-2,6-diaminopimeloyl-D-alanyl-D-alanine <=> Undecaprenyl-diphospho-N-acetylmuramoyl-(N-acetylglucosamine)-L-alanyl-D-glutamyl-meso-2,6-diaminopimeloyl-D-alanyl-D-alanine. Undecaprenyl-diphospho-N-acetylmuramoyl-L-alanyl-D-glutamyl-meso-2,6-diaminopimeloyl-D-alanyl-D-alanine + UDP-N-acetyl-alpha-D-glucosamine <=> Undecaprenyl-diphospho-N-acetylmuramoyl-(N-acetylglucosamine)-L-alanyl-D-glutamyl-meso-2,6-diaminopimeloyl-D-alanyl-D-alanine + UDP (R05032, EC 2.4.1.227). Catalysed by UDP-N-acetylglucosamine--N-acetylmuramyl-(pentapeptide) pyrophosphoryl-undecaprenol N-acetylglucosamine transferase: PMN2A_1564.
- Sucrose <=> D-Glucose 1-phosphate. Sucrose + Orthophosphate <=> D-Fructose + D-Glucose 1-phosphate (R00803, EC 2.4.1.7). Catalysed by sucrose phosphorylase: PMN2A_0246.
- Cellobiose <=> D-Glucose. Cellobiose + H2O <=> 2 D-Glucose (R00306, EC 3.2.1.21). Catalysed by beta-glucosidase: PMN2A_1481.
- Cellodextrin <=> Cellobiose. Cellodextrin + (n-2) H2O <=> (n-2) D-Glucose + Cellobiose (R02887, EC 3.2.1.21). Catalysed by beta-glucosidase: PMN2A_1481.
- beta-D-Glucoside <=> D-Glucose. beta-D-Glucoside + H2O <=> D-Glucose + ROH (R03527, EC 3.2.1.21). Catalysed by beta-glucosidase: PMN2A_1481.
- D-Glucuronolactone <=> D-Glucarate. D-Glucuronolactone + NAD+ + 2 H2O <=> D-Glucarate + NADH + H+ (R02957, EC 1.2.1.3). Catalysed by aldehyde dehydrogenase (NAD+): PMN2A_1709.
- O-Succinyl-L-homoserine <=> 2-Oxobutanoate. O-Succinyl-L-homoserine + H2O <=> 2-Oxobutanoate + Succinate + Ammonia (R00999, EC 2.5.1.48). Catalysed by cystathionine gamma-synthase: PMN2A_1742, PMN2A_1743.
- O-Succinyl-L-homoserine <=> L-Homocysteine. O-Succinyl-L-homoserine + Hydrogen sulfide <=> L-Homocysteine + Succinate (R01288, EC 2.5.1.48). Catalysed by cystathionine gamma-synthase: PMN2A_1742, PMN2A_1743.
- Indole-3-acetaldehyde <=> Indole-3-acetate. Indole-3-acetaldehyde + NAD+ + H2O <=> Indole-3-acetate + NADH + H+ (R02678, EC 1.2.1.3). Catalysed by aldehyde dehydrogenase (NAD+): PMN2A_1709.
- Nicotinate D-ribonucleotide <=> Nicotinate D-ribonucleoside. Nicotinate D-ribonucleotide + H2O <=> Nicotinate D-ribonucleoside + Orthophosphate (R03346, EC 3.1.3.5). Catalysed by 5'/3'-nucleotidase: PMN2A_0837.
- NAD+ <=> NADP+. ATP + NAD+ <=> ADP + NADP+ (R00104, EC 2.7.1.23). Catalysed by NAD+ kinase: PMN2A_0835, PMN2A_1523.
- NAD+ <=> NADP+. NADPH + NAD+ + H+ <=> NADP+ + NADH + H+ (R13176, EC 7.1.1.1). Catalysed by proton-translocating NAD(P)+ transhydrogenase subunit alpha: PMN2A_0754, PMN2A_0755; proton-translocating NAD(P)+ transhydrogenase subunit beta: PMN2A_0753.
- dGDP <=> dGTP. dGTP + Pyruvate <=> dGDP + Phosphoenolpyruvate (R01858, EC 2.7.1.40). Catalysed by pyruvate kinase: PMN2A_0295.
- dGDP <=> dGMP. ATP + dGMP <=> ADP + dGDP (R02090, EC 2.7.4.8). Catalysed by guanylate kinase: PMN2A_1799.
- dCDP <=> dCMP. ATP + dCMP <=> ADP + dCDP (R01665, EC 2.7.4.25). Catalysed by pantoate ligase / CMP/dCMP kinase: PMN2A_1165.
- 2-(alpha-D-Mannosyl)-3-phosphoglycerate <=> 2-O-(alpha-D-Mannosyl)-D-glycerate. 2-(alpha-D-Mannosyl)-3-phosphoglycerate + H2O <=> 2-O-(alpha-D-Mannosyl)-D-glycerate + Orthophosphate (R05790, EC 3.1.3.70). Catalysed by mannosyl-3-phosphoglycerate phosphatase: PMN2A_0247.
- L-Alanine <=> D-Alanine (R00401, EC 5.1.1.1). Catalysed by alanine racemase: PMN2A_1098.
- Indole <=> L-Tryptophan. L-Serine + Indole <=> L-Tryptophan + H2O (R00674, EC 4.2.1.20). Catalysed by tryptophan synthase alpha chain: PMN2A_0008; tryptophan synthase beta chain: PMN2A_1531.
- Pyridoxal phosphate <=> Pyridoxamine phosphate. Pyridoxamine phosphate + H2O + Oxygen <=> Pyridoxal phosphate + Ammonia + Hydrogen peroxide (R00277, EC 1.4.3.5). Catalysed by pyridoxamine 5'-phosphate oxidase: PMN2A_0350.
- O-Phospho-L-serine <=> L-Cysteine. O-Phospho-L-serine + Hydrogen sulfide <=> L-Cysteine + Orthophosphate (R07274, EC 2.5.1.47). Catalysed by cysteine synthase: PMN2A_1490, PMN2A_1741.
- dTTP <=> dTMP. dTTP + H2O <=> dTMP + Diphosphate (R11323, EC 3.6.1.-). Catalysed by nucleoside triphosphate pyrophosphatase: PMN2A_0769.
- Thymidine <=> dTMP. dTMP + H2O <=> Thymidine + Orthophosphate (R01569, EC 3.1.3.5). Catalysed by 5'/3'-nucleotidase: PMN2A_0837.
- 7,8-Diaminononanoate <=> 8-Amino-7-(carboxyamino)nonanoate. 7,8-Diaminononanoate + CO2 <=> 8-Amino-7-(carboxyamino)nonanoate (R12933, EC 6.3.3.3). Catalysed by dethiobiotin synthetase: PMN2A_1002.
- Biotin <=> Biotinyl-5'-AMP. ATP + Biotin <=> Diphosphate + Biotinyl-5'-AMP (R01074, EC 6.3.4.15). Catalysed by BirA family transcriptional regulator, biotin operon repressor / biotin---[acetyl-CoA-carboxylase] ligase: PMN2A_1765.
- Biotinyl-5'-AMP <=> Holo-[carboxylase]. Biotinyl-5'-AMP + Apo-[carboxylase] <=> AMP + Holo-[carboxylase] (R05145, EC 6.3.4.15). Catalysed by BirA family transcriptional regulator, biotin operon repressor / biotin---[acetyl-CoA-carboxylase] ligase: PMN2A_1765.
- Urea <=> HCO3-. Urea + 2 H2O <=> HCO3- + 2 Ammonia (R13420, EC 3.5.1.5). Catalysed by urease subunit alpha: PMN2A_1055; urease subunit beta: PMN2A_1054; urease subunit gamma: PMN2A_1053.
- Maltose <=> D-Glucose. Amylose + n D-Glucose <=> n Maltose (R05196, EC 2.4.1.25). Catalysed by 4-alpha-glucanotransferase: PMN2A_0669.
- 4a-Hydroxytetrahydrobiopterin <=> Dihydrobiopterin. 4a-Hydroxytetrahydrobiopterin <=> Dihydrobiopterin + H2O (R04734, EC 4.2.1.96). Catalysed by 4a-hydroxytetrahydrobiopterin dehydratase: PMN2A_1824.
- Naringenin <=> Naringenin 7-O-beta-D-glucoside. Naringenin 7-O-beta-D-glucoside + H2O <=> Naringenin + beta-D-Glucose (R13081, EC 3.2.1.21). Catalysed by beta-glucosidase: PMN2A_1481.
- (S)-4-Hydroxymandelonitrile <=> Dhurrin. Dhurrin + H2O <=> (S)-4-Hydroxymandelonitrile + beta-D-Glucose (R10035, EC 3.2.1.21). Catalysed by beta-glucosidase: PMN2A_1481.
- Reduced FMN <=> Prenylated FMNH2. Dimethylallyl phosphate + Reduced FMN <=> Prenylated FMNH2 + Orthophosphate (R11225, EC 2.5.1.129). Catalysed by flavin prenyltransferase: PMN2A_0361.
- Propanoate <=> Propanoyl-CoA. ATP + Propanoate + CoA <=> AMP + Diphosphate + Propanoyl-CoA (R00925, EC 6.2.1.1). Catalysed by acetyl-CoA synthetase: PMN2A_0057.
- myo-Inositol 4-phosphate <=> myo-Inositol. myo-Inositol 4-phosphate + H2O <=> myo-Inositol + Orthophosphate (R01186, EC 3.1.3.25). Catalysed by myo-inositol-1(or 4)-monophosphatase: PMN2A_0308, PMN2A_1464.
- 4-Aminobutyraldehyde <=> 4-Aminobutanoate. 4-Aminobutyraldehyde + NADP+ + H2O <=> 4-Aminobutanoate + NADPH + H+ (R01986, EC 1.2.1.3). Catalysed by aldehyde dehydrogenase (NAD+): PMN2A_1709.
- 4-Aminobutyraldehyde <=> 4-Aminobutanoate. 4-Aminobutyraldehyde + NAD+ + H2O <=> 4-Aminobutanoate + NADH + H+ (R02549, EC 1.2.1.3). Catalysed by aldehyde dehydrogenase (NAD+): PMN2A_1709.
- Creatinine <=> Creatine. Creatinine + H2O <=> Creatine (R01884, EC 3.5.2.10). Catalysed by creatinine amidohydrolase: PMN2A_1862.
- Creatinine <=> N-Methylhydantoin. Creatinine + H2O <=> N-Methylhydantoin + Ammonia (R02922, EC 3.5.4.21). Catalysed by cytosine/creatinine deaminase: PMN2A_0870.
- 3'-Phosphoadenylyl sulfate <=> Adenylyl sulfate. 3'-Phosphoadenylyl sulfate + H2O <=> Adenylyl sulfate + Orthophosphate (R00508, EC 3.1.3.7). Catalysed by 3'(2'), 5'-bisphosphate nucleotidase: PMN2A_0811.
- sn-Glycerol 3-phosphate <=> 1-Acyl-sn-glycerol 3-phosphate. Acyl phosphate + sn-Glycerol 3-phosphate <=> 1-Acyl-sn-glycerol 3-phosphate + Orthophosphate (R12241, EC 2.3.1.275). Catalysed by acyl phosphate:glycerol-3-phosphate acyltransferase: PMN2A_0898.
- 1,2-Diacyl-sn-glycerol <=> Phosphatidate. ATP + 1,2-Diacyl-sn-glycerol <=> ADP + Phosphatidate (R02240, EC 2.7.1.107). Catalysed by diacylglycerol kinase (ATP): PMN2A_1551.
- 1,2-Diacyl-sn-glycerol <=> 3-D-Glucosyl-1,2-diacylglycerol. UDP-glucose + 1,2-Diacyl-sn-glycerol <=> UDP + 3-D-Glucosyl-1,2-diacylglycerol (R02689, EC 2.4.1.336). Catalysed by 1,2-diacylglycerol 3-beta-glucosyltransferase: PMN2A_1257.
- 3-D-Glucosyl-1,2-diacylglycerol <=> 1,2-Diacyl-3-beta-D-galactosyl-sn-glycerol (R11080, EC 5.1.3.34). Catalysed by monoglucosyldiacylglycerol epimerase: PMN2A_1810.
- N-Acetyl-D-glucosamine 6-phosphate <=> D-Glucosamine 6-phosphate. N-Acetyl-D-glucosamine 6-phosphate + H2O <=> D-Glucosamine 6-phosphate + Acetate (R02059, EC 3.5.1.25). Catalysed by N-acetylglucosamine-6-phosphate deacetylase: PMN2A_1535.
- N-Acetyl-D-glucosamine 6-phosphate <=> N-Acetylmuramic acid 6-phosphate. (R)-Lactate + N-Acetyl-D-glucosamine 6-phosphate <=> N-Acetylmuramic acid 6-phosphate + H2O (R08555, EC 4.2.1.126). Catalysed by N-acetylmuramic acid 6-phosphate etherase: PMN2A_0315.
- CDP-diacylglycerol <=> Phosphatidylglycerophosphate. CDP-diacylglycerol + sn-Glycerol 3-phosphate <=> CMP + Phosphatidylglycerophosphate (R01801, EC 2.7.8.5). Catalysed by CDP-diacylglycerol---glycerol-3-phosphate 3-phosphatidyltransferase: PMN2A_0206.
- D-Glucose 6-phosphate <=> D-Glucose. ATP + D-Glucose <=> ADP + D-Glucose 6-phosphate (R00299, EC 2.7.1.2). Catalysed by glucokinase: PMN2A_0032.
- D-Glucose 6-phosphate <=> D-Fructose 6-phosphate (R00771, EC 5.3.1.9). Catalysed by glucose-6-phosphate isomerase: PMN2A_0320.
- Cys-Gly <=> Glycine + L-Cysteine. Cys-Gly + H2O <=> L-Cysteine + Glycine (R00899, EC 3.4.11.1, 3.4.11.2). Catalysed by leucyl aminopeptidase: PMN2A_0903; aminopeptidase N: PMN2A_0671.
- Glutathione <=> R-S-Glutathione. RX + Glutathione <=> Halide + R-S-Glutathione (R03522, EC 2.5.1.18). Catalysed by glutathione S-transferase: PMN2A_0002, PMN2A_0069, PMN2A_1478.
- R-S-Cysteinylglycine <=> S-Substituted L-cysteine. R-S-Cysteinylglycine + H2O <=> S-Substituted L-cysteine + Glycine (R04951, EC 3.4.11.1, 3.4.11.2). Catalysed by leucyl aminopeptidase: PMN2A_0903; aminopeptidase N: PMN2A_0671.
- Glutathione disulfide <=> Glutathione. 2 Glutathione + NADP+ <=> Glutathione disulfide + NADPH + H+ (R00115, EC 1.8.1.7). Catalysed by glutathione reductase (NADPH): PMN2A_0003.
- Glutathione disulfide <=> Glutathione. Hydrogen peroxide + 2 Glutathione <=> Glutathione disulfide + 2 H2O (R00274, EC 1.11.1.9). Catalysed by glutathione peroxidase: PMN2A_1209.
- Peptide <=> L-Proline. Peptide + H2O <=> L-Proline + Peptide (R00135, EC 3.4.11.5). Catalysed by proline iminopeptidase: PMN2A_0523.
- 4-Hydroxy-2-oxoglutarate <=> Glyoxylate. 4-Hydroxy-2-oxoglutarate <=> Pyruvate + Glyoxylate (R00470, EC 4.1.3.42). Catalysed by 2-dehydro-3-deoxyphosphogluconate aldolase / (4S)-4-hydroxy-2-oxoglutarate aldolase: PMN2A_1594.
- L-Asparagine <=> L-Aspartate. L-Asparagine + H2O <=> L-Aspartate + Ammonia (R00485, EC 3.5.1.1). Catalysed by L-asparaginase: PMN2A_0222.
- ITP <=> IMP. ITP + H2O <=> IMP + Diphosphate (R00720, EC 3.6.1.66). Catalysed by XTP/dITP diphosphohydrolase: PMN2A_1645.
- ITP <=> IDP. ATP + IDP <=> ADP + ITP (R00722, EC 2.7.4.6). Catalysed by nucleoside-diphosphate kinase: PMN2A_1379.
- Sucrose 6'-phosphate <=> UDP-glucose. UDP-glucose + D-Fructose 6-phosphate <=> UDP + Sucrose 6'-phosphate (R00766, EC 2.4.1.14). Catalysed by sucrose-phosphate synthase: PMN2A_1322.
- D-Ribose <=> D-Ribose 5-phosphate. ATP + D-Ribose <=> ADP + D-Ribose 5-phosphate (R01051, EC 2.7.1.15). Catalysed by ribokinase: PMN2A_0709.
- ADP-ribose <=> D-Ribose 5-phosphate. ADP-ribose + H2O <=> AMP + D-Ribose 5-phosphate (R01054, EC 3.6.1.13, 3.6.1.-). Catalysed by ADP-ribose diphosphatase: PMN2A_1652.
- O-Acetyl-L-homoserine <=> L-Homocysteine. O-Acetyl-L-homoserine + Hydrogen sulfide <=> L-Homocysteine + Acetate (R01287, EC 2.5.1.49). Catalysed by O-acetylhomoserine (thiol)-lyase: PMN2A_0083.
- Acyl-[acyl-carrier protein] <=> trans-2,3-Dehydroacyl-[acyl-carrier protein]. Acyl-[acyl-carrier protein] + NADP+ <=> trans-2,3-Dehydroacyl-[acyl-carrier protein] + NADPH + H+ (R01404, EC 1.3.1.10). Catalysed by enoyl-[acyl-carrier protein] reductase I: PMN2A_1648.
- 5-Methylcytosine <=> Thymine. 5-Methylcytosine + H2O <=> Thymine + Ammonia (R01411, EC 3.5.4.1). Catalysed by cytosine/creatinine deaminase: PMN2A_0870.
- Cob(I)alamin <=> Cobamide coenzyme. ATP + Cob(I)alamin <=> Triphosphate + Cobamide coenzyme (R01492, EC 2.5.1.17). Catalysed by cob(I)alamin adenosyltransferase: PMN2A_1611; cob(I)alamin adenosyltransferase: PMN2A_1142, PMN2A_1855.
- Deoxycytidine <=> dCMP. dCMP + H2O <=> Deoxycytidine + Orthophosphate (R01664, EC 3.1.3.5). Catalysed by 5'/3'-nucleotidase: PMN2A_0837.
- Pyridoxal <=> Pyridoxine. Pyridoxine + NADP+ <=> Pyridoxal + NADPH + H+ (R01708, EC 1.1.1.65). Catalysed by pyridoxine 4-dehydrogenase: PMN2A_1162.
- Pyridoxal <=> Pyridoxamine. Pyridoxamine + H2O + Oxygen <=> Pyridoxal + Ammonia + Hydrogen peroxide (R01710, EC 1.4.3.5). Catalysed by pyridoxamine 5'-phosphate oxidase: PMN2A_0350.
- Pyridoxal <=> Pyridoxine. Pyridoxine + Oxygen <=> Pyridoxal + Hydrogen peroxide (R01711, EC 1.4.3.5). Catalysed by pyridoxamine 5'-phosphate oxidase: PMN2A_0350.
- (R)-S-Lactoylglutathione <=> (R)-Lactate. (R)-S-Lactoylglutathione + H2O <=> Glutathione + (R)-Lactate (R01736, EC 3.1.2.6). Catalysed by hydroxyacylglutathione hydrolase: PMN2A_1889.
- O-Acetyl-L-homoserine <=> L-Homoserine. Acetyl-CoA + L-Homoserine <=> CoA + O-Acetyl-L-homoserine (R01776, EC 2.3.1.31). Catalysed by homoserine O-succinyltransferase/O-acetyltransferase: PMN2A_0084.
- O-Acetyl-L-homoserine <=> L-Homocysteine. O-Acetyl-L-homoserine + Thiosulfate + Thioredoxin + H+ <=> L-Homocysteine + Sulfite + Thioredoxin disulfide + Acetate (R02026). Catalysed by cystathionine gamma-synthase: PMN2A_1742, PMN2A_1743; O-acetylhomoserine (thiol)-lyase: PMN2A_0083.
- Imidazole-4-acetaldehyde <=> Imidazole-4-acetate. Imidazole-4-acetaldehyde + NAD+ + H2O <=> Imidazole-4-acetate + NADH + H+ (R04065, EC 1.2.1.3). Catalysed by aldehyde dehydrogenase (NAD+): PMN2A_1709.
- Nicotinamide-beta-riboside <=> Nicotinamide D-ribonucleotide. Nicotinamide D-ribonucleotide + H2O <=> Nicotinamide-beta-riboside + Orthophosphate (R02323, EC 3.1.3.5). Catalysed by 5'/3'-nucleotidase: PMN2A_0837.
- Nicotinamide D-ribonucleotide <=> NAD+. ATP + Nicotinamide D-ribonucleotide <=> Diphosphate + NAD+ (R00137, EC 2.7.7.18). Catalysed by nicotinate-nucleotide adenylyltransferase: PMN2A_0976.
- Deoxyuridine <=> dUMP. dUMP + H2O <=> Deoxyuridine + Orthophosphate (R02102, EC 3.1.3.5). Catalysed by 5'/3'-nucleotidase: PMN2A_0837.
- beta-D-Fructose 6-phosphate <=> alpha-D-Glucose 6-phosphate. alpha-D-Glucose 6-phosphate <=> beta-D-Fructose 6-phosphate (R02740, EC 5.3.1.9). Catalysed by glucose-6-phosphate isomerase: PMN2A_0320.
- 2-Deoxy-D-ribose 5-phosphate <=> D-Glyceraldehyde 3-phosphate. 2-Deoxy-D-ribose 5-phosphate <=> D-Glyceraldehyde 3-phosphate + Acetaldehyde (R01066, EC 4.1.2.4). Catalysed by deoxyribose-phosphate aldolase: PMN2A_1734.
- 2-Deoxy-D-ribose 5-phosphate <=> Deoxyribose. 2-Deoxy-D-ribose 5-phosphate + ADP <=> Deoxyribose + ATP (R02750, EC 2.7.1.15). Catalysed by ribokinase: PMN2A_0709.
- 3-Oxoacyl-[acyl-carrier protein] <=> (3R)-3-Hydroxyacyl-[acyl-carrier protein]. (3R)-3-Hydroxyacyl-[acyl-carrier protein] + NADP+ <=> 3-Oxoacyl-[acyl-carrier protein] + NADPH + H+ (R02767, EC 1.1.1.100). Catalysed by 3-oxoacyl-[acyl-carrier protein] reductase: PMN2A_1785.
- (3R)-3-Hydroxyacyl-[acyl-carrier protein] <=> trans-2,3-Dehydroacyl-[acyl-carrier protein]. (3R)-3-Hydroxyacyl-[acyl-carrier protein] <=> trans-2,3-Dehydroacyl-[acyl-carrier protein] + H2O (R10208, EC 4.2.1.59). Catalysed by 3-hydroxyacyl-[acyl-carrier-protein] dehydratase: PMN2A_0907.
- UDP-N-acetylmuramoyl-L-alanine <=> UDP-N-acetylmuramoyl-L-alanyl-D-glutamate. ATP + UDP-N-acetylmuramoyl-L-alanine + D-Glutamate <=> ADP + Orthophosphate + UDP-N-acetylmuramoyl-L-alanyl-D-glutamate (R02783, EC 6.3.2.9). Catalysed by UDP-N-acetylmuramoylalanine--D-glutamate ligase: PMN2A_0929.
- UDP-N-acetylmuramoyl-L-alanyl-gamma-D-glutamyl-L-lysine <=> UDPMurNAc(oyl-L-Ala-D-gamma-Glu-L-Lys-D-Ala-D-Ala). ATP + UDP-N-acetylmuramoyl-L-alanyl-gamma-D-glutamyl-L-lysine + D-Alanyl-D-alanine <=> ADP + Orthophosphate + UDPMurNAc(oyl-L-Ala-D-gamma-Glu-L-Lys-D-Ala-D-Ala) (R04573, EC 6.3.2.10). Catalysed by UDP-N-acetylmuramoyl-tripeptide--D-alanyl-D-alanine ligase: PMN2A_0046.
- UDPMurNAc(oyl-L-Ala-D-gamma-Glu-L-Lys-D-Ala-D-Ala) <=> MurAc(oyl-L-Ala-D-gamma-Glu-L-Lys-D-Ala-D-Ala)-diphospho-undecaprenol. UDPMurNAc(oyl-L-Ala-D-gamma-Glu-L-Lys-D-Ala-D-Ala) + di-trans,poly-cis-Undecaprenyl phosphate <=> UMP + MurAc(oyl-L-Ala-D-gamma-Glu-L-Lys-D-Ala-D-Ala)-diphospho-undecaprenol (R05629, EC 2.7.8.13). Catalysed by phospho-N-acetylmuramoyl-pentapeptide-transferase: PMN2A_1320.
- MurAc(oyl-L-Ala-D-gamma-Glu-L-Lys-D-Ala-D-Ala)-diphospho-undecaprenol <=> Undecaprenyl-diphospho-N-acetylmuramoyl-(N-acetylglucosamine)-L-alanyl-gamma-D-glutamyl-L-lysyl-D-alanyl-D-alanine. MurAc(oyl-L-Ala-D-gamma-Glu-L-Lys-D-Ala-D-Ala)-diphospho-undecaprenol + UDP-N-acetyl-alpha-D-glucosamine <=> Undecaprenyl-diphospho-N-acetylmuramoyl-(N-acetylglucosamine)-L-alanyl-gamma-D-glutamyl-L-lysyl-D-alanyl-D-alanine + UDP (R05662, EC 2.4.1.227). Catalysed by UDP-N-acetylglucosamine--N-acetylmuramyl-(pentapeptide) pyrophosphoryl-undecaprenol N-acetylglucosamine transferase: PMN2A_1564.
- XTP <=> Xanthosine 5'-phosphate. XTP + H2O <=> Xanthosine 5'-phosphate + Diphosphate (R02720, EC 3.6.1.66). Catalysed by XTP/dITP diphosphohydrolase: PMN2A_1645.
- Pantetheine <=> Pantetheine 4'-phosphate. ATP + Pantetheine <=> ADP + Pantetheine 4'-phosphate (R02971, EC 2.7.1.33). Catalysed by type III pantothenate kinase: PMN2A_1444.
- N-Formyl-L-aspartate <=> L-Aspartate. N-Formyl-L-aspartate + H2O <=> Formate + L-Aspartate (R00526, EC 3.5.1.15). Catalysed by aspartoacylase: PMN2A_1591.
- UDP-N-acetylmuramoyl-L-alanine <=> UDP-N-acetylmuramate. ATP + UDP-N-acetylmuramate + L-Alanine <=> ADP + Orthophosphate + UDP-N-acetylmuramoyl-L-alanine (R03193, EC 6.3.2.8). Catalysed by UDP-N-acetylmuramate--alanine ligase: PMN2A_1349.
- O-Acetyl-L-homoserine <=> L-Cystathionine. O-Acetyl-L-homoserine + L-Cysteine <=> L-Cystathionine + Acetate (R03217, EC 2.5.1.48). Catalysed by cystathionine gamma-synthase: PMN2A_1742, PMN2A_1743.
- 4-Trimethylammoniobutanal <=> 4-Trimethylammoniobutanoate. 4-Trimethylammoniobutanal + NAD+ + H2O <=> 4-Trimethylammoniobutanoate + NADH + H+ (R03283, EC 1.2.1.3). Catalysed by aldehyde dehydrogenase (NAD+): PMN2A_1709.
- 3'-AMP <=> Adenosine. 3'-AMP + H2O <=> Adenosine + Orthophosphate (R01562, EC 3.1.3.6). Catalysed by 5'/3'-nucleotidase: PMN2A_0837.
- 3'-UMP <=> Uridine. 3'-UMP + H2O <=> Uridine + Orthophosphate (R01877, EC 3.1.3.6). Catalysed by 5'/3'-nucleotidase: PMN2A_0837.
- Cyanate <=> Carbamate. Cyanate + H+ + HCO3- <=> CO2 + Carbamate (R03546, EC 4.2.1.104). Catalysed by cyanate lyase: PMN2A_1390.
- Carbamate <=> Carbamoyl phosphate. ATP + Carbamate <=> ADP + Carbamoyl phosphate (R01395, EC 6.3.5.5). Catalysed by carbamoyl-phosphate synthase large subunit: PMN2A_0226; carbamoyl-phosphate synthase small subunit: PMN2A_0259.
- L-Selenocysteine <=> L-Alanine + Hydrogen selenide. L-Selenocysteine + Reduced acceptor <=> Hydrogen selenide + L-Alanine + Acceptor (R03599, EC 4.4.1.16). Catalysed by cysteine desulfurase / selenocysteine lyase: PMN2A_1433.
- Hydrogen selenide <=> Selenophosphoric acid. ATP + Hydrogen selenide + H2O <=> AMP + Selenophosphoric acid + Orthophosphate (R03595, EC 2.7.9.3). Catalysed by selenide, water dikinase: PMN2A_1667.
- Glutaminyl-tRNA <=> L-Glutamyl-tRNA(Gln). Glutaminyl-tRNA + L-Glutamate + Orthophosphate + ADP <=> L-Glutamyl-tRNA(Gln) + L-Glutamine + ATP + H2O (R03905, EC 6.3.5.7). Catalysed by aspartyl-tRNA(Asn)/glutamyl-tRNA(Gln) amidotransferase subunit A: PMN2A_0264; aspartyl-tRNA(Asn)/glutamyl-tRNA(Gln) amidotransferase subunit B: PMN2A_1381; aspartyl-tRNA(Asn)/glutamyl-tRNA(Gln) amidotransferase subunit C: PMN2A_1602.
- 3'-CMP <=> Cytidine. 3'-CMP + H2O <=> Cytidine + Orthophosphate (R02370, EC 3.1.3.6). Catalysed by 5'/3'-nucleotidase: PMN2A_0837.
- 5-Hydroxyindoleacetaldehyde <=> 5-Hydroxyindoleacetate. 5-Hydroxyindoleacetaldehyde + NAD+ + H2O <=> 5-Hydroxyindoleacetate + H+ + NADH (R04903, EC 1.2.1.3). Catalysed by aldehyde dehydrogenase (NAD+): PMN2A_1709.
- L-Selenocysteine <=> L-Selenocystathionine. O-Phosphorylhomoserine + L-Selenocysteine <=> L-Selenocystathionine + Orthophosphate (R04944, EC 2.5.1.48). Catalysed by cystathionine gamma-synthase: PMN2A_1742, PMN2A_1743.
- Selenohomocysteine <=> L-Selenomethionine. Selenohomocysteine + 5-Methyltetrahydropteroyltri-L-glutamate <=> L-Selenomethionine + Tetrahydropteroyltri-L-glutamate (R09365, EC 2.1.1.13). Catalysed by 5-methyltetrahydrofolate--homocysteine methyltransferase: PMN2A_0333.
- L-Selenomethionine <=> Selenomethionyl-tRNA(Met). ATP + L-Selenomethionine + tRNA(Met) <=> AMP + Diphosphate + Selenomethionyl-tRNA(Met) (R04773, EC 6.1.1.10). Catalysed by methionyl-tRNA synthetase: PMN2A_0342.
- L-Selenocysteine <=> L-Selenocystathionine. O-Succinyl-L-homoserine + L-Selenocysteine <=> L-Selenocystathionine + Succinate (R04946, EC 2.5.1.48). Catalysed by cystathionine gamma-synthase: PMN2A_1742, PMN2A_1743.
- Guanosine 3'-phosphate <=> Guanosine. Guanosine 3'-phosphate + H2O <=> Guanosine + Orthophosphate (R02148, EC 3.1.3.6). Catalysed by 5'/3'-nucleotidase: PMN2A_0837.
- trans-3-Chloroacrylic acid <=> trans-3-Chloroallyl aldehyde. trans-3-Chloroallyl aldehyde + H2O <=> trans-3-Chloroacrylic acid + 2 H+ (R05237, EC 1.2.1.3). Catalysed by aldehyde dehydrogenase (NAD+): PMN2A_1709.
- cis-3-Chloroacrylic acid <=> cis-3-Chloroallyl aldehyde. cis-3-Chloroallyl aldehyde + H2O <=> cis-3-Chloroacrylic acid + 2 H+ (R05238, EC 1.2.1.3). Catalysed by aldehyde dehydrogenase (NAD+): PMN2A_1709.
- Chloroacetic acid <=> Chloroacetaldehyde. Chloroacetaldehyde + NAD+ + H2O <=> Chloroacetic acid + NADH + H+ (R05286, EC 1.2.1.3). Catalysed by aldehyde dehydrogenase (NAD+): PMN2A_1709.
- Cobalt-precorrin 3 <=> Cobalt-precorrin 4. Cobalt-precorrin 3 + S-Adenosyl-L-methionine <=> Cobalt-precorrin 4 + S-Adenosyl-L-homocysteine (R05809, EC 2.1.1.131). Catalysed by cobalt-precorrin 5A hydrolase / cobalt-factor III methyltransferase / precorrin-3B C17-methyltransferase: PMN2A_1081.
- (R)-Lipoate <=> Lipoyl-AMP. ATP + (R)-Lipoate <=> Diphosphate + Lipoyl-AMP (R07770, EC 6.3.1.20). Catalysed by lipoate---protein ligase: PMN2A_1869.
- Chlorophyll b <=> Chlorophyllide b. Chlorophyllide b + Phytyl diphosphate <=> Chlorophyll b + Diphosphate (R09067, EC 2.5.1.62). Catalysed by chlorophyll/bacteriochlorophyll a synthase: PMN2A_1759.
- Linamarin <=> Acetone cyanohydrin. Linamarin + H2O <=> Acetone cyanohydrin + beta-D-Glucose (R10040, EC 3.2.1.21). Catalysed by beta-glucosidase: PMN2A_1481.
- (S)-2-Aminobutanoate <=> 2-Oxobutanoate. (S)-2-Aminobutanoate + 2-Oxoglutarate <=> 2-Oxobutanoate + L-Glutamate (R10991, EC 2.6.1.42). Catalysed by branched-chain amino acid aminotransferase: PMN2A_0332, PMN2A_1295.
- gamma-L-Glutamyl-L-2-aminobutyrate <=> Ophthalmate. ATP + gamma-L-Glutamyl-L-2-aminobutyrate + Glycine <=> ADP + Orthophosphate + Ophthalmate (R10994, EC 6.3.2.3). Catalysed by glutathione synthase: PMN2A_1546.
- (R)-Lipoate <=> Enzyme N6-(lipoyl)lysine. ATP + (R)-Lipoate + [Lipoyl-carrier protein]-L-lysine <=> Protein N6-(lipoyl)lysine + AMP + Diphosphate (R11143, EC 6.3.1.20). Catalysed by lipoate---protein ligase: PMN2A_1869.
- Acyl-[acyl-carrier protein] <=> Acyl phosphate. Acyl-[acyl-carrier protein] + Orthophosphate <=> Acyl phosphate + Acyl-carrier protein (R12240, EC 2.3.1.274). Catalysed by phosphate acyltransferase: PMN2A_1501.
- (R)-Lipoate <=> Lipoylprotein. ATP + (R)-Lipoate + Glycine cleavage system H <=> Lipoylprotein + AMP + Diphosphate (R12433, EC 6.3.1.20). Catalysed by lipoate---protein ligase: PMN2A_1869.
- Dihydrolipoate <=> Dihydrolipoyl-AMP. ATP + Dihydrolipoate <=> Dihydrolipoyl-AMP + Diphosphate (R12434). Catalysed by lipoate---protein ligase: PMN2A_1869.
- Daidzin <=> Daidzein. Daidzin + H2O <=> Daidzein + beta-D-Glucose (R13051, EC 3.2.1.21). Catalysed by beta-glucosidase: PMN2A_1481.
- Acyl-[acyl-carrier protein] + Malonyl-[acyl-carrier protein] <=> 3-Oxoacyl-[acyl-carrier protein] + CO2 + Acyl-carrier protein (R02768, EC 2.3.1.179). Catalysed by 3-oxoacyl-[acyl-carrier-protein] synthase II: PMN2A_1186.

Other genes on the map:
- PMN2A_0986: ATP synthase F0 subcomplex A subunit [K02108]
- PMN2A_0983: ATP synthase F0, subunit B [K02109]
- PMN2A_0984: ATP synthase F0 subcomplex B' subunit [K02109]
- PMN2A_0985: ATP synthase F0 subcomplex C subunit [K02110]
- PMN2A_0981: ATP synthase F1 subcomplex alpha subunit [K02111; EC 7.1.2.2, 7.2.2.1]
- PMN2A_0970: ATP synthase F1 subcomplex beta subunit [K02112; EC 7.1.2.2, 7.2.2.1]
- PMN2A_0982: ATP synthase F1 subcomplex delta subunit [K02113]
- PMN2A_0971: ATP synthase F1 subcomplex epsilon subunit [K02114]
- PMN2A_0980: ATP synthase F1 subcomplex gamma subunit [K02115]
- PMN2A_1776: cytochrome-c oxidase [K02274; EC 7.1.1.9]
- PMN2A_1777: putative cytochrome c oxidase, subunit II [K02275; EC 7.1.1.9]
- PMN2A_1775: cytochrome c oxidase subunit III [K02276; EC 7.1.1.9]
- PMN2A_1793: apocytochrome F [K02634]
- PMN2A_1702: cytochrome b6 [K02635]
- PMN2A_1703: PetD protein [K02637]
- PMN2A_0017: plastocyanin [K02638]
- PMN2A_0228: ferredoxin, PetF like protein [K02639]
- PMN2A_0599: ferredoxin [K02639]
- PMN2A_0924: ferredoxin (2Fe-2S), plant [K02639]
- PMN2A_0694: cytochrome b6-f complex subunit 5 [K02640]
- PMN2A_0675: ferredoxin-NADP oxidoreductase, PetH [K02641; EC 1.18.1.2]
- PMN2A_0762: cytochrome b6-F complex subunit VII [K02643]
- PMN2A_1150: photosystem I protein PsaD [K02692]
- PMN2A_1706: photosystem I subunit IV psaE [K02693]
- PMN2A_1801: photosystem I PsaF protein (subunit III) [K02694]
- PMN2A_1085: photosystem I subunit VIII PsaI [K02696]
- PMN2A_0546: photosystem I reaction centre subunit IX PsaJ [K02697]
- PMN2A_1800: photosystem I reaction centre subunit IX PsaJ [K02697]
- PMN2A_0301: photosystem I reaction center subunit PsaK [K02698]
- PMN2A_1084: photosystem I PsaL protein (subunit XI) [K02699]
- PMN2A_1692: photosystem II PsbB protein (CP47) [K02704]
- PMN2A_0768: Photosynthetic II protein PsbC [K02705]
- PMN2A_1663: cytochrome b559, alpha subunit [K02707]
- PMN2A_0792: cytochrome b559, beta subunit [K02708]
- PMN2A_1618: photosystem II 10 kDa phosphoprotein PsbH [K02709]
- PMN2A_1619: photosystem II reaction center PsbI protein [K02710]
- PMN2A_1665: photosystem II protein J PsbJ [K02711]
- PMN2A_1638: photosystem II protein PsbK [K02712]
- PMN2A_1664: photosystem II protein L PsbL [K02713]
- PMN2A_1693: possible photosystem II reaction center M protein (PsbM) [K02714]
- PMN2A_1597: photosystem II manganese-stabilizing protein PsbO [K02716]
- PMN2A_0650: PsbP [K02717]
- PMN2A_1691: photosystem II PsbT protein [K02718]
- PMN2A_1425: photosystem II protein X PsbX [K02722]
- PMN2A_1242: membrane protein [K02724]
- PMN2A_1850: peptidoglycan glycosyltransferase [K03587; EC 3.4.16.4]
- PMN2A_0290: cytochrome b6-f complex subunit VIII [K03689]
- PMN2A_1672: phycoerythrin class III alpha chain CpeA [K05376]
- PMN2A_1671: phycoerythrin class III beta chain CpeB [K05377]
- PMN2A_1678: phycoerythrin class III gamma chain [K05378]
- PMN2A_1677: CpeS-like protein [K05382]
- PMN2A_1676: CpeT protein-like protein [K05383]
- PMN2A_1674: PBS lyase HEAT-like repeat [K05384]
- PMN2A_1675: possible bilin biosynthesis protein CpeY [K05385]
- PMN2A_1673: putative bilin biosynthesis protein cpeZ [K05386]
- PMN2A_1373: peptidoglycan glycosyltransferase [K05515; EC 3.4.16.4]
- PMN2A_0325: D-alanyl-D-alanine carboxypeptidase [K07259; EC 3.4.16.4, 3.4.21.-]
- PMN2A_0165: D-Ala-D-Ala carboxypeptidase, Metallo peptidase, MEROPS family M15B [K07260; EC 3.4.17.14]
- PMN2A_1840: photosystem II protein Psb27 [K08902]
- PMN2A_0135: photosystem II reaction centre W protein [K08903]
- PMN2A_0010: cytochrome c [K08906]

Modules complete in this genome:
- Lysine biosynthesis, DAP aminotransferase pathway, aspartate => lysine (M00527)
- Valine/isoleucine biosynthesis, pyruvate => valine / 2-oxobutanoate => isoleucine (M00019)
- Cysteine biosynthesis, serine => cysteine (M00021)
- Ornithine biosynthesis, glutamate => ornithine (M00028)
- De novo purine biosynthesis, PRPP + glutamine => IMP (M00048)
- Adenine ribonucleotide biosynthesis, IMP => ADP,ATP (M00049)
- Guanine ribonucleotide biosynthesis, IMP => GDP,GTP (M00050)
- Pyrimidine ribonucleotide biosynthesis, UMP => UDP/UTP,CDP/CTP (M00052)
- beta-Oxidation, acyl-CoA synthesis (M00086)
- Polyamine biosynthesis, arginine => agmatine => putrescine => spermidine (M00133)
- NAD(P)H:quinone oxidoreductase, chloroplasts and cyanobacteria (M00145)
- Citrate cycle, first carbon oxidation, oxaloacetate => 2-oxoglutarate (M00010)
- Glycolysis, core module involving three-carbon compounds (M00002)
- Pentose phosphate pathway (Pentose phosphate cycle) (M00004)
- PRPP biosynthesis, ribose-5P => PRPP (M00005)
- Pentose phosphate pathway, oxidative phase, glucose-6P => ribulose-5P (M00006)
- NAD biosynthesis, aspartate => quinolinate => NAD (M00115)
- Pentose phosphate pathway, non-oxidative phase, fructose-6P => ribose-5P (M00007)
- Proline biosynthesis, glutamate => proline (M00015)
- Threonine biosynthesis, aspartate => homoserine => threonine (M00018)
- Coenzyme A biosynthesis, pantothenate => CoA (M00120)
- Heme biosynthesis, plants and bacteria, glutamate => heme (M00121)
- Biotin biosynthesis, pimeloyl-ACP/CoA => biotin (M00123)
- Lycopene biosynthesis, geranylgeranyl-PP => lycopene (M00097)
- Assimilatory sulfate reduction, sulfate => H2S (M00176)
- Cytochrome c oxidase, prokaryotes (M00155)
- UDP-Glc biosynthesis, Glc => UDP-Glc (M00549)
- Glycine cleavage system (M00621)
- Isoleucine biosynthesis, threonine => 2-oxobutanoate => isoleucine (M00570)
- Pimeloyl-ACP biosynthesis, BioC-BioH pathway, malonyl-ACP => pimeloyl-ACP (M00572)
- F-type ATPase, prokaryotes and chloroplasts (M00157)
- Leucine biosynthesis, 2-oxoisovalerate => 2-oxoisocaproate (M00432)
- Fatty acid biosynthesis, initiation (M00082)
- Fatty acid biosynthesis, elongation (M00083)
- Photosystem II (M00161)
- Pyruvate oxidation, pyruvate => acetyl-CoA (M00307)
- Photosystem I (M00163)
- Reductive pentose phosphate cycle (Calvin cycle) (M00165)
- Arginine biosynthesis, ornithine => arginine (M00844)
- dTDP-L-Rha biosynthesis, Glc-1P => dTDP-L-Rha (M00793)
- Glycogen biosynthesis, glucose-1P => glycogen/starch (M00854)
- Lipoic acid biosynthesis, plants and bacteria, octanoyl-ACP => dihydrolipoyl-E2/H (M00881)
- PreQ1 biosynthesis, GTP => 7-Aminomethyl-7-deazaguanine (M00988)
- UDP-GlcA/GalA biosynthesis, UDP-Glc => UDP-GlcA => UDP-GalA (M00999)
- Zeaxanthin biosynthesis, lycopene => beta-carotene => zeaxanthin (M01045)

Related pathways:
- Glycolysis / Gluconeogenesis; Citrate cycle (TCA cycle); Pentose phosphate pathway; Pentose and glucuronate interconversions; Fructose and mannose metabolism; Galactose metabolism; Ascorbate and aldarate metabolism; Fatty acid biosynthesis; Fatty acid degradation; Ubiquinone and other terpenoid-quinone biosynthesis; Oxidative phosphorylation; Photosynthesis; Photosynthesis - antenna proteins; Arginine biosynthesis; Purine metabolism; Pyrimidine metabolism; Alanine, aspartate and glutamate metabolism; Glycine, serine and threonine metabolism; Monobactam biosynthesis; Cysteine and methionine metabolism; Valine, leucine and isoleucine degradation; Valine, leucine and isoleucine biosynthesis; Lysine biosynthesis; Lysine degradation; Arginine and proline metabolism; Carbapenem biosynthesis; Histidine metabolism; Tyrosine metabolism; Phenylalanine metabolism; Tryptophan metabolism; Phenylalanine, tyrosine and tryptophan biosynthesis; Novobiocin biosynthesis; beta-Alanine metabolism; Selenocompound metabolism; Cyanoamino acid metabolism; D-Amino acid metabolism; Glutathione metabolism; Starch and sucrose metabolism; Amino sugar and nucleotide sugar metabolism; Streptomycin biosynthesis; Polyketide sugar unit biosynthesis; Acarbose and validamycin biosynthesis; Lipopolysaccharide biosynthesis; O-Antigen nucleotide sugar biosynthesis; Exopolysaccharide biosynthesis; Peptidoglycan biosynthesis; Teichoic acid biosynthesis; Glycerolipid metabolism; Inositol phosphate metabolism; Glycerophospholipid metabolism; Pyruvate metabolism; Chloroalkane and chloroalkene degradation; Glyoxylate and dicarboxylate metabolism; Propanoate metabolism; C5-Branched dibasic acid metabolism; One carbon pool by folate; Methane metabolism; Carbon fixation by Calvin cycle; Other carbon fixation pathways; Thiamine metabolism; Riboflavin metabolism; Vitamin B6 metabolism; Nicotinate and nicotinamide metabolism; Pantothenate and CoA biosynthesis; Biotin metabolism; Lipoic acid metabolism; Folate biosynthesis; Porphyrin metabolism; Terpenoid backbone biosynthesis; Carotenoid biosynthesis; Nitrogen metabolism; Sulfur metabolism; Degradation of flavonoids; Biosynthesis of various plant secondary metabolites
